# Cardiolipin Biosynthesis CL(i-12:0/a-15:0/23:0/23:0) (SMP0415067)

Organism: Mus musculus
Category: Metabolite Pathway / Metabolic

## Summary
Cardiolipin (CL) is an important component of the inner mitochondrial membrane where it constitutes about 20% of the total lipid composition. It is essential for the optimal function of numerous enzymes that are involved in mitochondrial energy metabolism (Wikipedia). Cardiolipin biosynthesis occurs mainly in the mitochondria, but there also exists an alternative synthesis route for CDP-diacylglycerol that takes place in the endoplasmic reticulum. This second route may supplement this pathway. All membrane-localized enzymes are coloured dark green in the image. First, dihydroxyacetone phosphate (or glycerone phosphate) from glycolysis is used by the cytosolic enzyme glycerol-3-phosphate dehydrogenase [NAD(+)] to synthesize sn-glycerol 3-phosphate. Second, the mitochondrial outer membrane enzyme glycerol-3-phosphate acyltransferase esterifies an acyl-group to the sn-1 position of sn-glycerol 3-phosphate to form 1-acyl-sn-glycerol 3-phosphate (lysophosphatidic acid or LPA). Third, the enzyme 1-acyl-sn-glycerol-3-phosphate acyltransferase converts LPA into phosphatidic acid (PA or 1,2-diacyl-sn-glycerol 3-phosphate) by esterifying an acyl-group to the sn-2 position of the glycerol backbone. PA is then transferred to the inner mitochondrial membrane to continue cardiolipin synthesis. Fourth, magnesium-dependent phosphatidate cytidylyltransferase catalyzes the conversion of PA into CDP-diacylglycerol. Fifth, CDP-diacylglycerol--glycerol-3-phosphate 3-phosphatidyltransferase synthesizes phosphatidylglycerophosphate (PGP). Sixth, phosphatidylglycerophosphatase and protein-tyrosine phosphatase dephosphorylates PGP to form phosphatidylglycerol (PG). Last, cardiolipin synthase catalyzes the synthesis of cardiolipin by transferring a phosphatidyl group from a second CDP-diacylglycerol to PG. It requires a divalent metal cation cofactor.

## Reactions among these elements
1. Dihydroxyacetone phosphate + NADH => Glycerol 3-phosphate + NAD; catalyst: Glycerol-3-phosphate dehydrogenase [NAD(+)], cytoplasmic (Gpd1)
2. Isododecanoyl-CoA + Glycerol 3-phosphate => Coenzyme A + LysoPA(i-12:0/0:0); catalyst: Glycerol-3-phosphate acyltransferase
3. LysoPA(i-12:0/0:0) + Anteisopentadecanoyl-CoA => PA(i-12:0/a-15:0) + Coenzyme A; catalyst: 1-Acyl-sn-glycerol-3-phosphate acyltransferase epsilon
4. Cytidine triphosphate + PA(i-12:0/a-15:0) => Pyrophosphate + CDP-DG(i-12:0/a-15:0); catalyst: Phosphatidate cytidylyltransferase 2
5. CDP-DG(i-12:0/a-15:0) + Glycerol 3-phosphate => PGP(i-12:0/a-15:0) + Cytidine monophosphate; catalyst: CDP-diacylglycerol--glycerol-3-phosphate 3-phosphatidyltransferase, mitochondrial

## Proteins
Glycerol-3-phosphate dehydrogenase [NAD(+)], cytoplasmic (Gpd1, P13707); Glycerol-3-phosphate dehydrogenase [NAD(+)], cytoplasmic (Gpd1, Q5DTS5); 1-Acyl-sn-glycerol-3-phosphate acyltransferase epsilon (Agpat5, Q9D1E8); 1-acyl-sn-glycerol-3-phosphate acyltransferase epsilon (Agpat5, Q8CGN6); Phosphatidate cytidylyltransferase 2 (Cds2, Q99L43); Phosphatidate cytidylyltransferase 2 (Cds2, Q6NSU1); CDP-diacylglycerol--glycerol-3-phosphate 3-phosphatidyltransferase, mitochondrial (Pgs1, Q8BHF7); CDP-diacylglycerol--glycerol-3-phosphate 3-phosphatidyltransferase, mitochondrial (Pgs1, Q8R4R7); Phosphatidylglycerophosphatase and protein-tyrosine phosphatase 1 (Ptpmt1, Q66GT5); Phosphatidylglycerophosphatase and protein-tyrosine phosphatase 1 (Ptpmt1, Q9D622); Glycerol-3-phosphate acyltransferase; Cardiolipin synthase

## Genes in the diagram
Gpam, Crls1

## Metabolites
Anteisopentadecanoyl-CoA; CDP-DG(i-12:0/a-15:0); Coenzyme A; Cytidine monophosphate; Cytidine triphosphate; Dihydroxyacetone phosphate; Glycerol 3-phosphate; Hydrogen Ion; Isododecanoyl-CoA; LysoPA(i-12:0/0:0); NAD; NADH; PA(i-12:0/a-15:0); PG(16:0/16:0); PGP(i-12:0/a-15:0); Phosphate; Pyrophosphate; Water

## References
PMID 3027100, PMID 3755721, PMID 3015943, PMID 1721057, PMID 16682971, PMID 16141072